Glutamate metabolism in Serratia liquefaciens ATCC 27592
Subsystem of EMBL GEMs Serratia liquefaciens ATCC 27592, a genome-scale metabolic model of Serratia liquefaciens ATCC 27592. It holds 6 reactions and 11 genes.
The model file names no subsystems; reactions are grouped by the subsystem or pathway that their identifiers have in BiGG, VMH, KEGG or MetaCyc, so a group may be only a fragment of its pathway.

1. Glutaminase (GLUNpp), EC 6.3.5.5
   L-Glutamine + H2O → L-Glutamate + Ammonium  (periplasm)
   Genes: ansB [WP_020826125_1] or M495_RS12120 [WP_020826952_1] or ansA [WP_041415430_1]

2. Glutamine synthetase (GLNS), EC 6.3.1.2
   ATP + L-Glutamate + Ammonium → ADP + L-Glutamine + H+ + Phosphate  (cytosol)
   Genes: M495_RS09890 [WP_020826502_1] or glnA [WP_020837667_1]

3. Glutaminase (GLUN), EC 6.3.5.5
   L-Glutamine + H2O → L-Glutamate + Ammonium  (cytosol)
   Genes: ansB [WP_020826125_1] or pabB [WP_041414644_1] or glsB [WP_041415685_1]

4. Glutamate dehydrogenase  NAD (GLUDxi), EC 1.4.1.4
   L-Glutamate + H2O + NAD+ → 2-Oxoglutarate + H+ + NADH + Ammonium  (cytosol)
   Genes: M495_RS12075 [WP_020826943_1] or gdhA [WP_020837438_1]

5. Glutamate dehydrogenase (NADP) (GLUDy), EC 1.4.1.4
   L-Glutamate + H2O + NADP+ ⇌ 2-Oxoglutarate + H+ + NADPH + Ammonium  (cytosol)
   Genes: M495_RS12075 [WP_020826943_1] or gdhA [WP_020837438_1]

6. Glutamate synthase (NADPH) (GLUSy), EC 1.4.1.13
   2-Oxoglutarate + L-Glutamine + H+ + NADPH → 2 L-Glutamate + NADP+  (cytosol)
   Genes: gltB [WP_020831832_1] and M495_RS21450 [WP_020831833_1]